# Oxidative phosphorylation - Campylobacter lari RM16701
KEGG pathway clr00190
Organism: Campylobacter lari RM16701 (Prokaryotes > Bacteria > Campylobacterota > Campylobacter)
The steps and any description are KEGG's general ones. This genome's genes are matched to them by orthology.
Class: Metabolism > Energy metabolism

[Reactions]
* Succinate + Quinone => Fumarate + Hydroquinone. Quinone + Succinate <=> Hydroquinone + Fumarate (R02164, EC 1.3.5.1). Catalysed by succinate dehydrogenase flavoprotein subunit: frdA (UPTC16701_0335); succinate dehydrogenase iron-sulfur subunit: frdB (UPTC16701_0336); succinate dehydrogenase subunit C: frdC (UPTC16701_0334).
* Ubiquinone + NADH + H+ => Ubiquinol + NAD+. Ubiquinone + NADH + H+ + 4 H+ <=> Ubiquinol + NAD+ + 4 H+ (R11945, EC 7.1.1.2). Catalysed by NADH-quinone oxidoreductase subunit A: nuoA (UPTC16701_1416); NADH-quinone oxidoreductase subunit B: nuoB (UPTC16701_1415); NADH-quinone oxidoreductase subunit C: nuoC (UPTC16701_1414); NADH-quinone oxidoreductase subunit D: nuoD (UPTC16701_1413); NADH-quinone oxidoreductase subunit E: UPTC16701_1412; NADH-quinone oxidoreductase subunit F: UPTC16701_1411; NADH-quinone oxidoreductase subunit G: nuoG (UPTC16701_1410); NADH-quinone oxidoreductase subunit H: nuoH (UPTC16701_1409); NADH-quinone oxidoreductase subunit I: nuoI (UPTC16701_1408); NADH-quinone oxidoreductase subunit J: nuoJ (UPTC16701_1407); NADH-quinone oxidoreductase subunit K: nuoK (UPTC16701_1406); NADH-quinone oxidoreductase subunit L: nuoL (UPTC16701_1405); NADH-quinone oxidoreductase subunit M: nuoM (UPTC16701_1404); NADH-quinone oxidoreductase subunit N: nuoN (UPTC16701_1403).

[Other genes on the map]
* ndh (UPTC16701_0874): NADH:quinone oxidoreductase II [K03885; EC 1.6.5.9]
* petA (UPTC16701_1069): ubiquinol cytochrome c oxidoreductase PetABC, 2Fe-2S subunit [K00411; EC 7.1.1.8]
* petB (UPTC16701_1068): ubiquinol cytochrome c oxidoreductase PetABC, cytochrome b subunit [K00412]
* petC (UPTC16701_1067): ubiquinol cytochrome c oxidoreductase PetABC, membrane-bound cytochrome c subunit [K00413]
* ccoN (UPTC16701_0369): cytochrome c oxidase CcoNOPQ, cbb3-type, subunit I [K00404; EC 7.1.1.9]
* ccoO (UPTC16701_0370): cytochrome c oxidase CcoNOPQ, cbb3-type, membrane-bound monoheme cytochrome c subunit II [K00405]
* ccoQ (UPTC16701_0371): cytochrome c oxidase CcoNOPQ, cbb3-type, subunit IV [K00407]
* ccoP (UPTC16701_0372): cytochrome c oxidase CcoNOPQ, cbb3-type, membrane-bound monoheme cytochrome c subunit III [K00406]
* cccA (UPTC16701_0472): periplasmic monoheme cytochrome c553 [K08738]
* atpA (UPTC16701_0199): ATP synthase, F1 complex, alpha subunit [K02111; EC 7.1.2.2, 7.2.2.1]
* atpD (UPTC16701_0201): ATP synthase, F1 complex, beta subunit [K02112; EC 7.1.2.2, 7.2.2.1]
* atpG (UPTC16701_0200): ATP synthase, F1 complex, gamma subunit [K02115]
* atpH (UPTC16701_0198): ATP synthase, F1 complex, delta subunit [K02113]
* atpC (UPTC16701_0202): ATP synthase, F1 complex, epsilon subunit [K02114]
* atpB (UPTC16701_1187): ATP synthase, F0 complex, a subunit [K02108]
* atpF' (UPTC16701_0196): ATP synthase, F0 complex, b' subunit [K02109]
* atpF (UPTC16701_0197): ATP synthase, F0 complex, b subunit [K02109]
* atpE (UPTC16701_1180): ATP synthase, F0 complex, c subunit [K02110]
* ppa (UPTC16701_0649): inorganic pyrophosphatase [K01507; EC 3.6.1.1]
* ppk (UPTC16701_0991): polyphosphate kinase [K00937; EC 2.7.4.1]
* ppk2 (UPTC16701_0872): polyphosphate kinase 2 [K22468; EC 2.7.4.34]

[Modules complete in this genome]
* Cytochrome c oxidase, cbb3-type (M00156)
* NADH:quinone oxidoreductase, prokaryotes (M00144)
* Cytochrome bc1 complex respiratory unit (M00151)
* F-type ATPase, prokaryotes and chloroplasts (M00157)
